Amino acids and related molecules in an organism or community that the file does not name
Subsystem of P1_B3 (Mvgnu/glyclact), a genome-scale metabolic model of an organism or community that the file does not name. It holds 31 reactions and 29 genes.
The model file names no subsystems; reactions are grouped by the subsystem or pathway that their identifiers have in BiGG, VMH, KEGG or MetaCyc, so a group may be only a fragment of its pathway.

1. Acetylornithine deacetylase, EC 3.5.1.14, 3.5.1.16
   N2-Acetyl-L-ornithine + H2O => Acetate + L Ornithine  (cytosol)
   Genes: BBFJKGGH_00262

2. N6 acetyl LL 2 6 diaminoheptanedioate amidohydrolase
   N6 Acetyl LL 2 6 diaminopimelate + H2O <=> LL-2,6-Diaminoheptanedioate + Acetate  (cytosol)
   Genes: BBFJKGGH_00695

3. Ornithine carbamoyltransferase, EC 2.1.3.3
   Carbamoyl phosphate + L Ornithine <=> L-Citrulline + H+ + Phosphate  (cytosol)
   Genes: BBFJKGGH_00053

4. Ornithine transacetylase, EC 2.3.1.35
   N2-Acetyl-L-ornithine + L-Glutamate <=> N-Acetyl-L-glutamate + L Ornithine  (cytosol)
   Genes: BBFJKGGH_00048

5. Ornithine transaminase, EC 2.6.1.13
   2-Oxoglutarate + L Ornithine => L-Glutamate 5-semialdehyde + L-Glutamate  (cytosol)
   Genes: BBFJKGGH_00032

6. Acetyl L L diaminopimelate aminotransferase
   N Acetyl L 2 amino 6 oxopimelate + L-Glutamate => N6 Acetyl LL 2 6 diaminopimelate + 2-Oxoglutarate  (cytosol)
   Genes: BBFJKGGH_00676

7. Histidinol phosphate transaminase, EC 2.6.1.9
   L-Glutamate + 3-(Imidazol-4-yl)-2-oxopropyl phosphate <=> 2-Oxoglutarate + L-Histidinol phosphate  (cytosol)
   Genes: BBFJKGGH_03671 or BBFJKGGH_04491

8. Tetrahydrodipicolinate acetyltransferase, EC 2.3.1.-, 2.3.1.89
   Acetyl-CoA + H2O + 2,3,4,5-Tetrahydrodipicolinate <=> N Acetyl L 2 amino 6 oxopimelate + CoA  (cytosol)
   Genes: BBFJKGGH_00694

9. Arginase, EC 3.5.3.1
   L-Arginine + H2O => L Ornithine + Urea  (cytosol)
   Genes: BBFJKGGH_03240

10. D alanyl aminopeptidase, EC 3.4.13.22
   D-Alanyl-D-alanine + H2O => 2 D-Alanine  (extracellular space)
   Genes: BBFJKGGH_00840

11. Dihydroxy acid dehydratase  2 3 dihydroxy 3 methylpentanoate
   (R)-2,3-Dihydroxy-3-methylpentanoate => R 2 Oxo 3 methylpentanoate + H2O  (cytosol)
   Genes: BBFJKGGH_01868

12. Isoleucine dehydrogenase, EC 1.4.1.20, 1.4.1.9
   H2O + L-Isoleucine + NAD+ <=> R 2 Oxo 3 methylpentanoate + H+ + NADH + Ammonium  (cytosol)
   Genes: BBFJKGGH_03795

13. 2 3 diketo 5 methylthiopentyl 1 phosphate enolase, EC 3.1.3.77, 5.3.2.5
   2,3-diketo-5-methylthio-1-phosphopentane <=> 2 hydroxy 3 keto 5 methylthiopentenyl 1 phosphate + H+  (cytosol)
   Genes: BBFJKGGH_00611

14. 2 hydroxy 3 keto 5 methylthiopentenyl 1 phosphate phophatase
   2 hydroxy 3 keto 5 methylthiopentenyl 1 phosphate + H2O => 1 2 dihydroxy 3 keto 5 methylthiopentene + H+ + Phosphate  (cytosol)
   Genes: BBFJKGGH_00612

15. Gamma glutamyltransferase, EC 3.4.19.13
   Reduced glutathione + H2O <=> Cys Gly + L-Glutamate  (extracellular space)
   Genes: BBFJKGGH_00916

16. 3 hydroxyisobutyryl CoA hydrolase, EC 3.1.2.4
   H2O + S 3 Hydroxyisobutyryl CoA C25H38N7O18P3S => 3-Hydroxy-2-methylpropanoate + CoA + 2 H+  (cytosol)

17. 3 hydroxyisobutyrate dehydrogenase
   3-Hydroxy-2-methylpropanoate + NAD+ => 2-Methyl-3-oxopropanoate + H+ + NADH  (cytosol)
   Genes: BBFJKGGH_02069

18. Imidazole glycerol 3 phosphate synthase, EC 2.4.2.-, 4.1.3.-
   L-Glutamine + 5-[(5-phospho-1-deoxyribulos-1-ylamino)methylideneamino]-1-(5-phosphoribosyl)imidazole-4-carboxamide => 5-Amino-1-(5-Phospho-D-ribosyl)imidazole-4-carboxamide + D-erythro-1-(Imidazol-4-yl)glycerol 3-phosphate + L-Glutamate + H+  (cytosol)
   Genes: BBFJKGGH_04493

19. Imidazoleglycerol phosphate dehydratase, EC 4.2.1.19
   D-erythro-1-(Imidazol-4-yl)glycerol 3-phosphate => H2O + 3-(Imidazol-4-yl)-2-oxopropyl phosphate  (cytosol)
   Genes: BBFJKGGH_04490

20. Imidazolonepropionase, EC 3.5.2.7
   4-Imidazolone-5-propanoate + H2O => N-Formimidoyl-L-glutamate  (cytosol)
   Genes: BBFJKGGH_00960

21. Formimidoylglutamase, EC 3.5.3.8
   N-Formimidoyl-L-glutamate + H2O => Formamide + L-Glutamate  (cytosol)
   Genes: BBFJKGGH_00961

22. L amino acid ligase  L glycine L glycine
   ATP + 2 Glycine => ADP + Glycylglycine + H+ + Phosphate  (cytosol)
   Genes: BBFJKGGH_01723

23. L methionine R oxide reductase  trdrd
   L methionine R oxide + Reduced thioredoxin => H2O + L-Methionine + Oxidized thioredoxin  (cytosol)

24. L methionine S oxide reductase  H2O2
   Hydrogen peroxide + L-Methionine => H2O + L Methionine S oxide  (cytosol)
   Genes: BBFJKGGH_04735

25. L methionine S oxide reductase  trdrd, EC 1.8.4.13, 1.8.4.14
   L Methionine S oxide + Reduced thioredoxin => H2O + L-Methionine + Oxidized thioredoxin  (cytosol)
   Genes: BBFJKGGH_00576 or BBFJKGGH_04735

26. Methylmalonate semialdehyde dehydrogenase  acylating
   CoA + S Methylmalonate semialdehyde + NAD+ => CO2 + NADH + Propanoyl-CoA  (cytosol)
   Genes: BBFJKGGH_04836

27. Phosphoribosyl AMP cyclohydrolase, EC 3.5.4.19
   H2O + 1-(5-Phosphoribosyl)-AMP => 1-(5-Phosphoribosyl)-5-[(5-phosphoribosylamino)methylideneamino]imidazole-4-carboxamide  (cytosol)
   Genes: BBFJKGGH_04494

28. Phosphoserine phosphatase  D serine, EC 3.1.3.3
   H2O + D-O-Phosphoserine => Phosphate + D-Serine  (cytosol)
   Genes: BBFJKGGH_05159

29. Sulfinoalanine decarboxylase, EC 4.1.1.15, 4.1.1.29
   L-Cysteate + H+ => CO2 + Taurine  (cytosol)

30. Tryptophanase  L cysteine, EC 4.4.1.1, 4.4.1.28, 4.4.1.8
   L-Cysteine + H2O => Hydrogen sulfide + Ammonium + Pyruvate  (cytosol)
   Genes: BBFJKGGH_03947

31. 2 keto 4 methylthiobutyrate transamination
   2-keto-4-methylthiobutyrate + L-Aspartate => L-Methionine + Oxaloacetate  (cytosol)
   Genes: BBFJKGGH_00609